One subsystem of Lactobacillus johnsonii strain 117k (Tjmoutinho/Lactobacillus), a genome-scale metabolic model of Lactobacillus johnsonii: 4 reactions and 2 genes.
The model file names no subsystems; reactions are grouped by the subsystem or pathway that their identifiers have in BiGG, VMH, KEGG or MetaCyc, so a group may be only a fragment of its pathway.

- Palmitoyl-CoA + Retinol <=> CoA + Retinol palmitate in the cytosol. Palmitoyl-CoA:retinol O-acyltransferase (EC 2.3.1.76), encoded by 33959_._333_._peg_._753.
- Retinol + Acyl-CoA <=> CoA + H+ + Retinyl ester in the cytosol. Acyl-CoA:retinol O-acyltransferase (EC 2.3.1.76), encoded by 33959_._333_._peg_._753.
- NAD + Retinol <=> NADH + H+ + Retinal in the cytosol. Retinol:NAD+ oxidoreductase (EC 1.1.1.1, 1.1.1.105), encoded by 33959_._333_._peg_._337.
- Palmitoyl-CoA + 11-cis-Retinol <=> CoA + 11-cis-Retinyl palmitate in the cytosol. Palmitoyl-CoA:retinol O-acyltransferase (EC 2.3.1.76), encoded by 33959_._333_._peg_._753.

Genes: 33959_._333_._peg_._753, 33959_._333_._peg_._337

Subsystem: Retinol metabolism